One subsystem of BiGGr 562_29032, a genome-scale metabolic model of Escherichia coli (genome 562.29032): 18 reactions and 20 genes.
The model file names no subsystems; reactions are grouped by the subsystem or pathway that their identifiers have in BiGG, VMH, KEGG or MetaCyc, so a group may be only a fragment of its pathway.

- NAD(1-) + L-threonine zwitterion -> L-2-amino-3-oxobutanoic acid + hydron + NADH(2-) in the cytosol. L-threonine dehydrogenase (EC 1.1.1.103), encoded by KEJEIIOB_01767 or KEJEIIOB_01797.
- acetyl-CoA(4-) + glycine <-> L-2-amino-3-oxobutanoic acid + coenzyme A(4-) in the cytosol. glycine C-acetyltransferase (EC 2.3.1.29, 2.3.1.37), encoded by KEJEIIOB_02401.
- (S)-2-hydroxyglutarate(2-) + NAD(1-) <-> 2-oxoglutarate(2-) + hydron + NADH(2-) in the cytosol. (S)-alpha-hydroxyglutarate dehydrogenase (EC 1.1.1.272, 1.1.1.399, 1.1.1.), encoded by KEJEIIOB_02478.
- NAD(1-) + (R)-2-hydroxyglutarate(2-) <-> 2-oxoglutarate(2-) + hydron + NADH(2-) in the cytosol. (R)-alpha-hydroxyglutarate dehydrogenase, encoded by KEJEIIOB_02478.
- NADP(3-) + L-serine <-> L-3-oxoalanine zwitterion + hydron + NADPH(4-) in the cytosol. L-serine dehydrogenase (EC 1.1.1.276), encoded by KEJEIIOB_03863.
- NADP(3-) + D-serine <-> L-3-oxoalanine zwitterion + hydron + NADPH(4-) in the cytosol. D-serine dehydrogenase, encoded by KEJEIIOB_03863.
- ATP(4-) + D-glycerate -> 2-phosphonato-D-glycerate(3-) + ADP(3-) + hydron in the cytosol. glycerate kinase (EC 2.7.1.165, 2.7.1.31), encoded by KEJEIIOB_02259.
- H2O + O-phosphonato-L-serine(2-) -> phosphate + L-serine in the periplasm. phospho-L-serine phosphatase (periplasmic) (EC 3.1.3.3), encoded by KEJEIIOB_01308 or KEJEIIOB_00570.
- H2O + dioxygen + sarcosine -> formaldehyde + glycine + hydrogen peroxide in the cytosol. sarcosine oxidase (EC 1.5.3.1), encoded by KEJEIIOB_04335.
- L-serine + (6S)-5,6,7,8-tetrahydrofolate(2-) <-> glycine + H2O + (6R)-5,10-methylenetetrahydrofolate(2-) in the cytosol. glycine hydroxymethyltransferase, reversible (EC 2.1.2.1), encoded by KEJEIIOB_02808.
- 4-hydroxy-L-threonine <-> (Z)-1,2-ethenediol + glycine in the cytosol. 4-hydroxy-L-threonine aldolase, encoded by KEJEIIOB_00068.
- 3-(1H-indol-3-yl)-2-(methylamino)propanoic acid + H2O + dioxygen -> formaldehyde + hydrogen peroxide + L-tryptophan zwitterion in the cytosol. N-methyltryptophan oxidase (EC 1.5.3.2), encoded by KEJEIIOB_04335.
- 3-phosphonato-D-glycerate(3-) + NAD(1-) -> 3-phosphonatooxypyruvate(3-) + hydron + NADH(2-) in the cytosol. phosphoglycerate dehydrogenase (EC 1.1.1.95), encoded by KEJEIIOB_02478.
- 3-phosphonatooxypyruvate(3-) + L-glutamate(1-) -> 2-oxoglutarate(2-) + O-phosphonato-L-serine(2-) in the cytosol. phosphoserine transaminase (EC 2.6.1.52), encoded by KEJEIIOB_04484.
- H2O + O-phosphonato-L-serine(2-) -> phosphate + L-serine in the cytosol. phosphoserine phosphatase (L-serine) (EC 3.1.3.3), encoded by KEJEIIOB_00995.
- L-serine -> ammonium + pyruvate in the cytosol. L-serine deaminase (EC 4.3.1.15, 4.3.1.17, 4.3.1.19), encoded by KEJEIIOB_02268 or KEJEIIOB_03621 or KEJEIIOB_02584 or KEJEIIOB_01660 or KEJEIIOB_02263.
- D-serine -> ammonium + pyruvate in the cytosol. D-serine deaminase (EC 4.3.1.18), encoded by KEJEIIOB_03010.
- (S)-2-hydroxyglutarate(2-) + dioxygen -> 2-oxoglutarate(2-) + hydrogen peroxide in the cytosol. S-2-hydroxyglutarate oxidase, encoded by KEJEIIOB_02723.

Genes: KEJEIIOB_02268, KEJEIIOB_03621, KEJEIIOB_02584, KEJEIIOB_01660, KEJEIIOB_02263, KEJEIIOB_01767, KEJEIIOB_01797, KEJEIIOB_02808, KEJEIIOB_02401, KEJEIIOB_02259, KEJEIIOB_04484, KEJEIIOB_00995, KEJEIIOB_02478, KEJEIIOB_01308, KEJEIIOB_00570, KEJEIIOB_04335, KEJEIIOB_03010, KEJEIIOB_03863, KEJEIIOB_02723, KEJEIIOB_00068

Subsystem: Glycine and Serine Metabolism